Path2Models BMID000000142138: genome-scale metabolic model of Francisella tularensis subsp. holarctica F92
Generated automatically from KEGG and MetaCyc with the SuBliMinaL Toolbox for the Path2Models project (PMID 24180668). The file also holds 710 placeholder transport steps without genes, one for each metabolite, which are not listed.

The model has 677 reactions, 1362 metabolites and 368 genes. Metabolites by compartment: intracellular 665, extracellular 664, biomass 33.
The model assigns no subsystems; reactions are grouped by the KEGG pathway of their KEGG reaction, so a group may be only a fragment of its pathway. Arrows are two-way because the pipeline did not curate directions.

Subsystems (reactions, genes):
- Purine metabolism: 63, 43
- Pyrimidine metabolism: 58, 37
- Fatty acid biosynthesis: 44, 14
- Glycolysis / Gluconeogenesis: 33, 23
- Pyruvate metabolism: 30, 29
- Phenylalanine, tyrosine and tryptophan biosynthesis: 29, 20
- Amino sugar and nucleotide sugar metabolism: 26, 23
- Citrate cycle (TCA cycle): 25, 19
- Arginine and proline metabolism: 25, 13
- Aminoacyl-tRNA biosynthesis: 23, 26
- Carbon fixation pathways in prokaryotes: 21, 31
- Valine, leucine and isoleucine biosynthesis: 21, 8
- Methane metabolism: 20, 17
- Glycine, serine and threonine metabolism: 20, 18
- Alanine, aspartate and glutamate metabolism: 20, 21
- One carbon pool by folate: 19, 9
- Folate biosynthesis: 19, 6
- Ubiquinone and other terpenoid-quinone biosynthesis: 18, 9
- Cysteine and methionine metabolism: 18, 12
- Carbon fixation in photosynthetic organisms: 17, 13
- Pantothenate and CoA biosynthesis: 17, 12
- Glycerophospholipid metabolism: 17, 15
- Biotin metabolism: 16, 11
- Pentose phosphate pathway: 15, 11
- Starch and sucrose metabolism: 14, 13
- Nicotinate and nicotinamide metabolism: 14, 9
- Reactions with no subsystem: 13, 20
- Glutathione metabolism: 13, 10
- Peptidoglycan biosynthesis: 13, 9
- Porphyrin and chlorophyll metabolism: 13, 12
- Terpenoid backbone biosynthesis: 13, 9
- Lipopolysaccharide biosynthesis: 12, 12
- Galactose metabolism: 10, 9
- Valine, leucine and isoleucine degradation: 10, 6
- Glyoxylate and dicarboxylate metabolism: 9, 9
- Riboflavin metabolism: 9, 5
- Vitamin B6 metabolism: 9, 6
- Propanoate metabolism: 8, 10
- Biosynthesis of unsaturated fatty acids: 8, 8
- Lysine biosynthesis: 8, 7
- Fructose and mannose metabolism: 7, 4
- D-Glutamine and D-glutamate metabolism: 6, 7
- Nitrogen metabolism: 6, 7
- Inositol phosphate metabolism: 5, 3
- Cyanoamino acid metabolism: 5, 7
- C5-Branched dibasic acid metabolism: 5, 6
- Phenylalanine metabolism: 5, 3
- Selenocompound metabolism: 5, 3
- Streptomycin biosynthesis: 5, 6
- Butanoate metabolism: 4, 8
- Taurine and hypotaurine metabolism: 4, 6
- Glycerolipid metabolism: 4, 5
- Thiamine metabolism: 4, 3
- Lipoic acid metabolism: 4, 2
- Glucosinolate biosynthesis: 3, 1
- beta-Alanine metabolism: 3, 3
- Tryptophan metabolism: 3, 3
- Tyrosine metabolism: 3, 2
- Arachidonic acid metabolism: 3, 2
- Nitrotoluene degradation: 3, 1
- Phenylpropanoid biosynthesis: 3, 1
- Sulfur metabolism: 2, 1
- Lysine degradation: 2, 2
- Tropane, piperidine and pyridine alkaloid biosynthesis: 2, 2
- Novobiocin biosynthesis: 2, 3
- Isoquinoline alkaloid biosynthesis: 2, 2
- D-Alanine metabolism: 2, 2
- Polyketide sugar unit biosynthesis: 2, 2
- Primary bile acid biosynthesis: 2, 3
- Ether lipid metabolism: 2, 1
- Pentose and glucuronate interconversions: 1, 1
- Benzoxazinoid biosynthesis: 1, 1
- Butirosin and neomycin biosynthesis: 1, 2
- Biosynthesis of vancomycin group antibiotics: 1, 1
- Tetracycline biosynthesis: 1, 4
- Aflatoxin biosynthesis: 1, 4
- Synthesis and degradation of ketone bodies: 1, 1
- Histidine metabolism: 1, 1
- Fatty acid elongation: 1, 2
- Fatty acid degradation: 1, 2
- Penicillin and cephalosporin biosynthesis: 1, 1
- Zeatin biosynthesis: 1, 1
- Biosynthesis of ansamycins: 1, 1
- Phosphonate and phosphinate metabolism: 1, 1
- Toluene degradation: 1, 1

Biomass reaction BIOMASS_REACTION: glycine + L-tyrosine zwitterion + L-aspartate(1-) + L-lysinium(1+) + L-threonine zwitterion + L-isoleucine zwitterion + L-leucine zwitterion + L-valine zwitterion + L-argininium(1+) + L-asparagine zwitterion + glutamate(1-) + L-glutamine zwitterion + L-proline + L-histidine zwitterion + L-alanine zwitterion + L-serine + L-cysteine zwitterion + L-methionine zwitterion + L-phenylalanine + L-tryptophan zwitterion + AMP + GMP(3-) + CMP + UMP(2-) + dAMP + dGMP(2-) + dCMP(2-) + dTMP + glycogen + ATP => ADP + phosphate + biomass